Nicotinate and nicotinamide metabolism in Ralstonia mannitolilytica
Subsystem of KBase model GCF_000954135.1, a genome-scale metabolic model of Ralstonia mannitolilytica. It holds 12 reactions and 12 genes.
The model file names no subsystems; reactions are grouped by the subsystem or pathway that their identifiers have in BiGG, VMH, KEGG or MetaCyc, so a group may be only a fragment of its pathway.

1. N-Ribosylnicotinamide:orthophosphate ribosyltransferase (rxn01646_c0), EC 2.4.2.1
   Phosphate + N-Ribosylnicotinamide ⇌ H+ + Nicotinamide + Ribose 1-phosphate  (cytosol)
   Genes: TK49_RS11005

2. Nicotinamide amidohydrolase (rxn00938_c0), EC 3.5.1.19, 3.5.1.4
   H2O + Nicotinamide → NH3 + Niacin  (cytosol)
   Genes: pncA

3. Nicotinate D-ribonucleoside:orthophosphate ribosyltransferase (rxn01647_c0), EC 2.4.2.1
   Phosphate + Nicotinate D-ribonucleoside ⇌ H+ + Niacin + Ribose 1-phosphate  (cytosol)
   Genes: TK49_RS11005

4. Nicotinate D-ribonucleotide:diphosphate phosphoribosyltransferase (rxn01265_c0), EC 2.4.2.11
   PPi + Nicotinate ribonucleotide ⇌ PRPP + Niacin  (cytosol)
   Genes: pncB

5. Nicotinate-nucleotide:pyrophosphate phosphoribosyltransferase (carboxylating) (rxn02402_c0), EC 2.4.2.19
   H+ + PRPP + Quinolinate → CO2 + PPi + Nicotinate ribonucleotide  (cytosol)
   Genes: nadC

6. ATP:nicotinamide-nucleotide adenylyltransferase (rxn02155_c0), EC 2.7.7.1, 2.7.7.18
   ATP + Nicotinate ribonucleotide ⇌ PPi + Deamido-NAD  (cytosol)
   Genes: TK49_RS14360

7. Deamido-NAD+:L-glutamine amido-ligase (AMP-forming) (rxn00190_c0), EC 6.3.5.1
   H2O + ATP + L-Glutamine + Deamido-NAD → NAD + PPi + AMP + L-Glutamate + 2 H+  (cytosol)
   Genes: TK49_RS15005

8. deamido-NAD+:ammonia ligase (AMP-forming) (rxn00138_c0), EC 6.3.1.5, 6.3.5.1
   ATP + NH3 + Deamido-NAD → NAD + PPi + AMP + 2 H+  (cytosol)
   Genes: TK49_RS15005

9. NADPH:NAD+ oxidoreductase (B-specific) (rxn00083_c0), EC 1.6.1.1, 1.6.1.2, 1.6.1.3
   NAD + NADPH ⇌ NADH + NADP  (cytosol)
   Genes: (TK49_RS05915 and TK49_RS05925) or TK49_RS05910

10. ATP:NAD+ 2'-phosphotransferase (rxn00077_c0), EC 2.7.1.23
   ATP + NAD ⇌ NADP + ADP + H+  (cytosol)
   Genes: TK49_RS16215

11. L-aspartate:oxygen oxidoreductase (rxn00338_c0), EC 1.4.3.16
   O2 + L-Aspartate → H2O2 + H+ + Iminoaspartate  (cytosol)
   Genes: nadB

12. glycerone phosphate:iminosuccinate alkyltransferase (cyclizing) (rxn02988_c0), EC 2.5.1.72
   Glycerone-phosphate + Iminoaspartate → 2 H2O + Phosphate + Quinolinate  (cytosol)
   Genes: nadA

Genes: nadA, TK49_RS15005, nadC, pncA, TK49_RS14360, TK49_RS11005, TK49_RS05915, TK49_RS05925, TK49_RS05910, pncB, TK49_RS16215, nadB